Murein Recycling in an organism or community that the file does not name
Subsystem of NT5004 (franciscozorrilla/melanie_screen_GEMs), a genome-scale metabolic model of an organism or community that the file does not name. It holds 35 reactions and 16 genes.
The model file names no subsystems; reactions are grouped by the subsystem or pathway that their identifiers have in BiGG, VMH, KEGG or MetaCyc, so a group may be only a fragment of its pathway.

1. D-alanine-D-alanine dipeptidase, EC 3.4.13.22
   D-Alanyl-D-alanine + H2O => 2 D-Alanine  (cytosol)
   Genes: NZ_CP040530_1_879

2. Murein D,D-endopeptidase (murein5px4p) (periplasm)
   H2O + Two disacharide linked murein units, pentapeptide crosslinked tetrapeptide (A2pm->D-ala) (middle of chain) => Two linked disacharide pentapeptide and tetrapeptide murein units (uncrosslinked, middle of chain)  (periplasm)
   Genes: NZ_CP040530_1_1066

3. Murein D,D-endopeptidase (murein4px4px4p) (periplasm)
   H2O + Three disacharide linked murein units (tetrapeptide crosslinked tetrapeptide (A2pm->D-ala) & tetrapeptide corsslinked tetrapeptide (A2pm->D-ala)) (middle of chain) => Three disacharide linked murein units (tetrapeptide crosslinked tetrapeptide (A2pm->D-ala), one uncrosslinked tetrapaptide) (middle of chain)  (periplasm)
   Genes: NZ_CP040530_1_1066

4. Murein lytic transglycosylase (murein4px4p4p) (periplasm)
   Three disacharide linked murein units (tetrapeptide crosslinked tetrapeptide (A2pm->D-ala), one uncrosslinked tetrapaptide) (middle of chain) => N-Acetyl-D-glucosamine(anhydrous)N-Acetylmuramyl-tetrapeptide + Two disacharide linked murein units, tetrapeptide corsslinked tetrapeptide (A2pm->D-ala) (middle of chain)  (periplasm)
   Genes: NZ_CP040530_1_1896 or NZ_CP040530_1_2894

5. N-Acetyl-D-glucosamine(anhydrous)N-Acetylmuramyl-tetrapeptide amidase (periplasm)
   N-Acetyl-D-glucosamine(anhydrous)N-Acetylmuramyl-tetrapeptide + H2O => L-alanine-D-glutamate-meso-2,6-diaminoheptanedioate-D-alanine + N-Acetyl-D-glucosamine(anhydrous)N-Acetylmuramic acid  (periplasm)
   Genes: NZ_CP040530_1_4887

6. Tetrapeptide (LalaDgluMdapDala) transport via ABC system (periplasm)
   ATP [cytosol] + H2O [cytosol] + L-alanine-D-glutamate-meso-2,6-diaminoheptanedioate-D-alanine [periplasm] => L-alanine-D-glutamate-meso-2,6-diaminoheptanedioate-D-alanine [cytosol] + ADP [cytosol] + H+ [cytosol] + Phosphate [cytosol]

7. Tetrapeptide L,D-carboxypeptidase
   L-alanine-D-glutamate-meso-2,6-diaminoheptanedioate-D-alanine + H2O => L-alanine-D-glutamate-meso-2,6-diaminoheptanedioate + D-Alanine  (cytosol)
   Genes: NZ_CP040530_1_407

8. L-alanyl-gamma-D-glutamyl-meso-diaminopimelate hydrolase
   L-alanine-D-glutamate-meso-2,6-diaminoheptanedioate + H2O => Meso-2,6-Diaminoheptanedioate + L-alanine-D-glutamate  (cytosol)

9. L-alanyl-gamma-glutamate epimerase, EC 5.1.1.20
   L-alanine-D-glutamate <=> L-alanine-L-glutamate  (cytosol)
   Genes: NZ_CP040530_1_4044

10. L-alanyl-gamma-L-glutamate peptidase, EC 3.4.13.18
   L-alanine-L-glutamate + H2O => L-Alanine + L-Glutamate  (cytosol)
   Genes: NZ_CP040530_1_1942 or NZ_CP040530_1_4352

11. UDP-N-acetylmuramate:L-alanyl-gamma-D-glutamyl-meso-diaminopimelate ligase
   L-alanine-D-glutamate-meso-2,6-diaminoheptanedioate + ATP + UDP-N-acetylmuramate => ADP + H+ + Phosphate + UDP-N-acetylmuramoyl-L-alanyl-D-gamma-glutamyl-meso-2,6-diaminopimelate  (cytosol)

12. UDP-N-acetylmuramate:L-alanyl-gamma-D-glutamyl-meso-diaminopimelate-D-alanine ligase
   L-alanine-D-glutamate-meso-2,6-diaminoheptanedioate-D-alanine + ATP + UDP-N-acetylmuramate => ADP + H+ + Phosphate + UDP-N-acetylmuramoyl-L-alanyl-D-gamma-glutamyl-meso-2,6-diaminopimelate-D-alanine  (cytosol)

13. UDP-N-acetylmuramoyl-L-alanyl-D-gamma-glutamyl-meso-2,6-diaminopimelate-D-alanine L,D-carboxypeptidase
   H2O + UDP-N-acetylmuramoyl-L-alanyl-D-gamma-glutamyl-meso-2,6-diaminopimelate-D-alanine => D-Alanine + UDP-N-acetylmuramoyl-L-alanyl-D-gamma-glutamyl-meso-2,6-diaminopimelate  (cytosol)
   Genes: NZ_CP040530_1_407

14. GlcNAc-anhMurNAc transport in via proton symport (periplasm)
   N-Acetyl-D-glucosamine(anhydrous)N-Acetylmuramic acid [periplasm] + H+ [periplasm] => N-Acetyl-D-glucosamine(anhydrous)N-Acetylmuramic acid [cytosol] + H+ [cytosol]
   Genes: NZ_CP040530_1_1508

15. N-Acetyl-D-glucosamine(anhydrous)N-Acetylmuramyl beta -1,4-N-acetylglucosaminidase
   N-Acetyl-D-glucosamine(anhydrous)N-Acetylmuramic acid + H2O => N-Acetyl-D-glucosamine + 1,6-anhydrous-N-Acetylmuramate  (cytosol)

16. N-acetylglucosamine kinase, EC 2.7.1.59
   N-Acetyl-D-glucosamine + ATP => N-Acetyl-D-glucosamine 6-phosphate + ADP + H+  (cytosol)

17. 1,6-anhydrous-N-Acetylmuramate kinase
   1,6-anhydrous-N-Acetylmuramate + ATP + H2O => N-acetylmuramate 6-phosphate + ADP + H+  (cytosol)

18. GlcNAc-anhMurNAc tetrapeptide transport in via proton symport (periplasm)
   N-Acetyl-D-glucosamine(anhydrous)N-Acetylmuramyl-tetrapeptide [periplasm] + H+ [periplasm] => N-Acetyl-D-glucosamine(anhydrous)N-Acetylmuramyl-tetrapeptide [cytosol] + H+ [cytosol]
   Genes: NZ_CP040530_1_1508

19. N-Acetyl-D-glucosamine(anhydrous)N-Acetylmuramyl-tetrapeptide amidase
   N-Acetyl-D-glucosamine(anhydrous)N-Acetylmuramyl-tetrapeptide + H2O => L-alanine-D-glutamate-meso-2,6-diaminoheptanedioate-D-alanine + N-Acetyl-D-glucosamine(anhydrous)N-Acetylmuramic acid  (cytosol)
   Genes: NZ_CP040530_1_4887

20. N-Acetyl-D-glucosamine(anhydrous)N-Acetylmuramyl-tetrapeptide L,D-carboxypeptidase
   N-Acetyl-D-glucosamine(anhydrous)N-Acetylmuramyl-tetrapeptide + H2O => D-Alanine + N-Acetyl-D-glucosamine(anhydrous)N-Acetylmuramyl-tripeptide  (cytosol)
   Genes: NZ_CP040530_1_407

21. N-Acetyl-D-glucosamine(anhydrous)N-Acetylmuramyl-tripeptide amidase
   N-Acetyl-D-glucosamine(anhydrous)N-Acetylmuramyl-tripeptide + H2O => L-alanine-D-glutamate-meso-2,6-diaminoheptanedioate + N-Acetyl-D-glucosamine(anhydrous)N-Acetylmuramic acid  (cytosol)
   Genes: NZ_CP040530_1_4887

22. N-Acetyl-D-glucosamine(anhydrous)N-Acetylmuramyl-tripeptide beta -1,4-N-acetylglucosaminidase
   N-Acetyl-D-glucosamine(anhydrous)N-Acetylmuramyl-tripeptide + H2O => N-Acetyl-D-glucosamine + 1,6-anhydrous-N-Acetylmuramyl-tripeptide  (cytosol)

23. Anhydrous-N-Acetylmuramyl-tripeptide amidase
   1,6-anhydrous-N-Acetylmuramyl-tripeptide + H2O => L-alanine-D-glutamate-meso-2,6-diaminoheptanedioate + 1,6-anhydrous-N-Acetylmuramate  (cytosol)
   Genes: NZ_CP040530_1_4887

24. N-Acetyl-D-glucosamine(anhydrous)N-Acetylmuramyl-tetrapeptide beta -1,4-N-acetylglucosaminidase
   N-Acetyl-D-glucosamine(anhydrous)N-Acetylmuramyl-tetrapeptide + H2O => N-Acetyl-D-glucosamine + 1,6-anhydrous-N-Acetylmuramyl-tetrapeptide  (cytosol)

25. Anhydrous-N-Acetylmuramyl-tetrapeptide amidase
   1,6-anhydrous-N-Acetylmuramyl-tetrapeptide + H2O => L-alanine-D-glutamate-meso-2,6-diaminoheptanedioate-D-alanine + 1,6-anhydrous-N-Acetylmuramate  (cytosol)
   Genes: NZ_CP040530_1_4887

26. Anhydrous-N-Acetylmuramyl-tetrapeptide L,D-carboxypeptidase
   1,6-anhydrous-N-Acetylmuramyl-tetrapeptide + H2O => D-Alanine + 1,6-anhydrous-N-Acetylmuramyl-tripeptide  (cytosol)
   Genes: NZ_CP040530_1_407

27. Murein D,D-endopeptidase (murein4px4p) (periplasm)
   H2O + Two disacharide linked murein units, tetrapeptide corsslinked tetrapeptide (A2pm->D-ala) (middle of chain) => Two linked disacharide tetrapeptide murein units (uncrosslinked, middle of chain)  (periplasm)
   Genes: NZ_CP040530_1_1066

28. Murein lytic transglycosylase (murein4p4p) (periplasm)
   Two linked disacharide tetrapeptide murein units (uncrosslinked, middle of chain) => 2 N-Acetyl-D-glucosamine(anhydrous)N-Acetylmuramyl-tetrapeptide  (periplasm)
   Genes: NZ_CP040530_1_1896 or NZ_CP040530_1_2894

29. Murein L,D-endopeptidase (murein3px3p) (periplasm)
   H2O + Two disacharide linked murein units, tripeptide crosslinked tripeptide (A2pm->A2pm) (middle of chain) => Two linked disacharide tripeptide murein units (uncrosslinked, middle of chain)  (periplasm)
   Genes: NZ_CP040530_1_1351 or NZ_CP040530_1_1437 or NZ_CP040530_1_1821 or NZ_CP040530_1_1893 or NZ_CP040530_1_3464 or NZ_CP040530_1_4617

30. Murein lytic transglycosylase (murein3p3p) (periplasm)
   Two linked disacharide tripeptide murein units (uncrosslinked, middle of chain) => 2 N-Acetyl-D-glucosamine(anhydrous)N-Acetylmuramyl-tripeptide  (periplasm)
   Genes: NZ_CP040530_1_1896 or NZ_CP040530_1_2894

31. N-Acetyl-D-glucosamine(anhydrous)N-Acetylmuramyl-tripeptide amidase (periplasm)
   N-Acetyl-D-glucosamine(anhydrous)N-Acetylmuramyl-tripeptide + H2O => L-alanine-D-glutamate-meso-2,6-diaminoheptanedioate + N-Acetyl-D-glucosamine(anhydrous)N-Acetylmuramic acid  (periplasm)
   Genes: NZ_CP040530_1_4887

32. Tripeptide (LalaDgluMdap) transport via ABC system (periplasm)
   ATP [cytosol] + H2O [cytosol] + L-alanine-D-glutamate-meso-2,6-diaminoheptanedioate [periplasm] => L-alanine-D-glutamate-meso-2,6-diaminoheptanedioate [cytosol] + ADP [cytosol] + H+ [cytosol] + Phosphate [cytosol]

33. GlcNAc-anhMurNAc tripeptide transport in via proton symport (periplasm)
   N-Acetyl-D-glucosamine(anhydrous)N-Acetylmuramyl-tripeptide [periplasm] + H+ [periplasm] => N-Acetyl-D-glucosamine(anhydrous)N-Acetylmuramyl-tripeptide [cytosol] + H+ [cytosol]
   Genes: NZ_CP040530_1_1508

34. Murein L,D-endopeptidase (murein5px3p) (periplasm)
   H2O + Two disacharide linked murein units, pentapeptide corsslinked tripeptide (A2pm->A2pm) (middle of chain) => Two linked disacharide pentapeptide and tripeptide murein units (uncrosslinked, middle of chain)  (periplasm)
   Genes: NZ_CP040530_1_1351 or NZ_CP040530_1_1437 or NZ_CP040530_1_1821 or NZ_CP040530_1_1893 or NZ_CP040530_1_3464 or NZ_CP040530_1_4617

35. Murein lytic transglycosylase (murein4p3p) (periplasm)
   Two linked disacharide tetrapeptide and tripeptide murein units (uncrosslinked, middle of chain) => N-Acetyl-D-glucosamine(anhydrous)N-Acetylmuramyl-tripeptide + N-Acetyl-D-glucosamine(anhydrous)N-Acetylmuramyl-tetrapeptide  (periplasm)
   Genes: NZ_CP040530_1_1896 or NZ_CP040530_1_2894

Genes: NZ_CP040530_1_407, NZ_CP040530_1_4887, NZ_CP040530_1_1508, NZ_CP040530_1_879, NZ_CP040530_1_4044, NZ_CP040530_1_1942, NZ_CP040530_1_4352, NZ_CP040530_1_1066, NZ_CP040530_1_1351, NZ_CP040530_1_1437, NZ_CP040530_1_1821, NZ_CP040530_1_1893, NZ_CP040530_1_3464, NZ_CP040530_1_4617, NZ_CP040530_1_1896, NZ_CP040530_1_2894